Cardiolipin Biosynthesis CL(i-12:0/a-13:0/i-16:0/a-13:0) (SMP0049626, PW050534)

Organism: Homo sapiens
Category: Disease

Description:
Cardiolipin (CL) is an important component of the inner mitochondrial membrane where it constitutes about 20% of the total lipid composition. It is essential for the optimal function of numerous enzymes that are involved in mitochondrial energy metabolism. (Wikipedia) Cardiolipin biosynthesis occurs mainly in the mitochondria, but there also exists an alternative synthesis route for CDP-diacylglycerol that takes place in the endoplasmic reticulum. This second route may supplement this pathway. All membrane-localized enzymes are coloured dark green in the image. First, dihydroxyacetone phosphate (or glycerone phosphate) from glycolysis is used by the cytosolic enzyme glycerol-3-phosphate dehydrogenase [NAD(+)] to synthesize sn-glycerol 3-phosphate. Second, the mitochondrial outer membrane enzyme glycerol-3-phosphate acyltransferase esterifies an acyl-group to the sn-1 position of sn-glycerol 3-phosphate to form 1-acyl-sn-glycerol 3-phosphate (lysophosphatidic acid or LPA). Third, the enzyme 1-acyl-sn-glycerol-3-phosphate acyltransferase converts LPA into phosphatidic acid (PA or 1,2-diacyl-sn-glycerol 3-phosphate) by esterifying an acyl-group to the sn-2 position of the glycerol backbone. PA is then transferred to the inner mitochondrial membrane to continue cardiolipin synthesis. Fourth, magnesium-dependent phosphatidate cytidylyltransferase catalyzes the conversion of PA into CDP-diacylglycerol. Fifth, CDP-diacylglycerol--glycerol-3-phosphate 3-phosphatidyltransferase synthesizes phosphatidylglycerophosphate (PGP). Sixth, phosphatidylglycerophosphatase and protein-tyrosine phosphatase dephosphorylates PGP to form phosphatidylglycerol (PG). Last, cardiolipin synthase catalyzes the synthesis of cardiolipin by transferring a phosphatidyl group from a second CDP-diacylglycerol to PG. It requires a divalent metal cation cofactor. Newly synthesized cardiolipins undergo remodeling, a process carried out by the enzyme tafazzin. A mutated tafazzin gene disrupts this post-synthetic remodeling and causes Barth syndrome (BTHS), an X-linked human disease (PMID: 16973164). BTHS patients seem to lack acyl specificity and consequently, many potential cardiolipin species can exist (PMID: 16226238).

Steps:
1. NADH + Dihydroxyacetone phosphate + Hydrogen Ion => NAD + Glycerol 3-phosphate; catalysed by Glycerol-3-phosphate dehydrogenase [NAD(+)], cytoplasmic (GPD1)
2. Isododecanoyl-CoA + Glycerol 3-phosphate => Coenzyme A + LPA(i-12:0/0:0); catalysed by Glycerol-3-phosphate acyltransferase 1, mitochondrial (GPAM)
3. LPA(i-12:0/0:0) + Anteisotridecanoyl-CoA => Coenzyme A + PA(i-12:0/a-13:0); catalysed by 1-acyl-sn-glycerol-3-phosphate acyltransferase epsilon (AGPAT5)
4. Cytidine triphosphate + PA(i-12:0/a-13:0) => CDP-DG(i-12:0/a-13:0) + Pyrophosphate; catalysed by Phosphatidate cytidylyltransferase 2 (CDS2); EC 2.7.7.41
5. CDP-DG(i-12:0/a-13:0) + Glycerol 3-phosphate => Cytidine monophosphate + PGP(i-12:0/a-13:0); catalysed by CDP-diacylglycerol--glycerol-3-phosphate 3-phosphatidyltransferase, mitochondrial (PGS1); EC 2.7.8.5
6. Water + PGP(i-12:0/a-13:0) => PG(i-12:0/a-13:0) + Phosphate; catalysed by Phosphatidylglycerophosphatase and protein-tyrosine phosphatase 1 (PTPMT1)
7. CDP-DG(i-16:0/a-13:0) + PG(i-12:0/a-13:0) => Cytidine monophosphate + CL(i-12:0/a-13:0/i-16:0/a-13:0); catalysed by Cardiolipin synthase (CRLS1)

Linked pathways:
Glycolysis via Dihydroxyacetone phosphate

Proteins:
Phosphatidate cytidylyltransferase 2 (CDS2, O95674); Cardiolipin synthase (CRLS1, Q9UJA2); CDP-diacylglycerol--glycerol-3-phosphate 3-phosphatidyltransferase, mitochondrial (PGS1, Q32NB8); Glycerol-3-phosphate acyltransferase 1, mitochondrial (GPAM, Q9HCL2); Glycerol-3-phosphate dehydrogenase [NAD(+)], cytoplasmic (GPD1, P21695); Phosphatidylglycerophosphatase and protein-tyrosine phosphatase 1 (PTPMT1, Q8WUK0); 1-acyl-sn-glycerol-3-phosphate acyltransferase epsilon (AGPAT5, Q9NUQ2)

Metabolites:
Anteisotridecanoyl-CoA; CDP-DG(i-12:0/a-13:0); CDP-DG(i-16:0/a-13:0); CL(i-12:0/a-13:0/i-16:0/a-13:0); Coenzyme A; Cytidine monophosphate; Cytidine triphosphate; Dihydroxyacetone phosphate; Glycerol 3-phosphate; Hydrogen Ion; Isododecanoyl-CoA; LPA(i-12:0/0:0); NAD; NADH; PA(i-12:0/a-13:0); PG(i-12:0/a-13:0); PGP(i-12:0/a-13:0); Phosphate; Pyrophosphate; Water

References:
PMID 16678169, PMID 21173190, PMID 22409430, PMID 18238778, PMID 16460752, PMID 24549054, PMID 7772607, PMID 14702039, PMID 17974005